One subsystem of Path2Models BMID000000142270, a genome-scale metabolic model of Mycoplasma gallisepticum NY01_2001.047-5-1P: 2 reactions and 1 gene.
The model assigns no subsystems; reactions are grouped by the KEGG pathway of their KEGG reaction, so a group may be only a fragment of its pathway. Arrows are two-way because the pipeline did not curate directions.

reaction | equation | compartment | EC | gene rule | PMID
R07771 | AMP + a [lipoyl-carrier protein] N6-lipoyl-L-lysine <-> lipoyl-AMP(1-) + apoprotein | intracellular | 2.7.7.63 | HFMG01NYA_3658 | -
ATP:lipoate adenylyltransferase | H(+) + lipoate + ATP <-> diphosphate(3-) + lipoyl-AMP(1-) | intracellular | 2.7.7.63 | HFMG01NYA_3658 | -

Subsystem: Lipoic acid metabolism